Glyoxylate and dicarboxylate metabolism in an organism or community that the file does not name
Subsystem of bin25_IDBA_re-assembly_contigs.fa_assembly.RAST.mdl (vicru93/Community-scale-metabolic-modelling-in-AD), a genome-scale metabolic model of an organism or community that the file does not name. It holds 8 reactions and 15 genes.
The model file names no subsystems; reactions are grouped by the subsystem or pathway that their identifiers have in BiGG, VMH, KEGG or MetaCyc, so a group may be only a fragment of its pathway.

1. (3R)-3-Hydroxybutanoyl-CoA hydro-lyase, EC 4.2.1.55
   (R)-3-Hydroxybutanoyl-CoA <=> H2O + Crotonyl-CoA  (cytosol)
   Genes: bin25_IDBA_re-assembly_contigs.fa_assembly.RAST.CDS.2365_mRNA and bin25_IDBA_re-assembly_contigs.fa_assembly.RAST.CDS.2365 and bin25_IDBA_re-assembly_contigs.fa_assembly.RAST.CDS.1714_mRNA and bin25_IDBA_re-assembly_contigs.fa_assembly.RAST.CDS.1714

2. (R,R)-tartrate hydro-lyase (oxaloacetate-forming), EC 4.2.1.32
   Tartrate => H2O + Oxaloacetate  (cytosol)
   Genes: bin25_IDBA_re-assembly_contigs.fa_assembly.RAST.CDS.258 and bin25_IDBA_re-assembly_contigs.fa_assembly.RAST.CDS.257

3. Glycolate:NADP+ oxidoreductase, EC 1.1.1.26, 1.1.1.79
   NADPH + Glyoxalate + H+ => NADP + Glycolate  (cytosol)
   Genes: bin25_IDBA_re-assembly_contigs.fa_assembly.RAST.CDS.2001 or bin25_IDBA_re-assembly_contigs.fa_assembly.RAST.CDS.2001

4. Glycolate:NAD+ oxidoreductase, EC 1.1.1.26, 1.1.1.29, 1.1.99.14
   NADH + Glyoxalate + H+ => NAD + Glycolate  (cytosol)
   Genes: bin25_IDBA_re-assembly_contigs.fa_assembly.RAST.CDS.2001

5. aldehyde dehydrogenase (glyoxylate, NAD)
   H2O + NAD + Glyoxalate <=> NADH + 2 H+ + Oxalate  (cytosol)
   Genes: bin25_IDBA_re-assembly_contigs.fa_assembly.RAST.CDS.837 and bin25_IDBA_re-assembly_contigs.fa_assembly.RAST.CDS.837_mRNA

6. hydrogen-peroxide:hydrogen-peroxide oxidoreductase, EC 1.11.1.21, 1.11.1.6
   2 H2O + O2 => 2 H2O2  (cytosol)
   Genes: bin25_IDBA_re-assembly_contigs.fa_assembly.RAST.CDS.2200 and bin25_IDBA_re-assembly_contigs.fa_assembly.RAST.CDS.2200_mRNA

7. Formate:NAD+ oxidoreductase, EC 1.2.1.2, 1.17.1.9
   NAD + Formate => NADH + CO2  (cytosol)
   Genes: bin25_IDBA_re-assembly_contigs.fa_assembly.RAST.CDS.1026_mRNA and bin25_IDBA_re-assembly_contigs.fa_assembly.RAST.CDS.1026

8. 2-Phosphoglycolate phosphohydrolase, EC 3.1.3.18
   H2O + 2-Phosphoglycolate => Phosphate + Glycolate  (cytosol)
   Genes: bin25_IDBA_re-assembly_contigs.fa_assembly.RAST.CDS.1240_mRNA and bin25_IDBA_re-assembly_contigs.fa_assembly.RAST.CDS.1240

Genes: bin25_IDBA_re-assembly_contigs.fa_assembly.RAST.CDS.2365_mRNA, bin25_IDBA_re-assembly_contigs.fa_assembly.RAST.CDS.2365, bin25_IDBA_re-assembly_contigs.fa_assembly.RAST.CDS.1714_mRNA, bin25_IDBA_re-assembly_contigs.fa_assembly.RAST.CDS.1714, bin25_IDBA_re-assembly_contigs.fa_assembly.RAST.CDS.258, bin25_IDBA_re-assembly_contigs.fa_assembly.RAST.CDS.257, bin25_IDBA_re-assembly_contigs.fa_assembly.RAST.CDS.2001, bin25_IDBA_re-assembly_contigs.fa_assembly.RAST.CDS.837, bin25_IDBA_re-assembly_contigs.fa_assembly.RAST.CDS.837_mRNA, bin25_IDBA_re-assembly_contigs.fa_assembly.RAST.CDS.2200, bin25_IDBA_re-assembly_contigs.fa_assembly.RAST.CDS.2200_mRNA, bin25_IDBA_re-assembly_contigs.fa_assembly.RAST.CDS.1026_mRNA, bin25_IDBA_re-assembly_contigs.fa_assembly.RAST.CDS.1026, bin25_IDBA_re-assembly_contigs.fa_assembly.RAST.CDS.1240_mRNA, bin25_IDBA_re-assembly_contigs.fa_assembly.RAST.CDS.1240